Path2Models BMID000000142802: Tropane, piperidine and pyridine alkaloid biosynthesis
Organism: Listeria monocytogenes SLCC5850
2 reactions and 2 genes.
The model assigns no subsystems; reactions are grouped by the KEGG pathway of their KEGG reaction, so a group may be only a fragment of its pathway. Arrows are two-way because the pipeline did not curate directions.

- 2-oxoglutarate + L-phenylalanine <-> keto-phenylpyruvate + L-glutamate in the intracellular. L-Phenylalanine:2-oxoglutarate aminotransferase (EC 2.6.1.1, 2.6.1.24, 2.6.1.42, 2.6.1.5, 2.6.1.57, 2.6.1.58, 2.6.1.60, 2.6.1.7, 2.6.1.9), encoded by LMOSLCC5850_1987 or LMOSLCC5850_1959.
- pyruvate + L-phenylalanine <-> keto-phenylpyruvate + L-alanine zwitterion in the intracellular. L-phenylalanine:pyruvate aminotransferase (EC 2.6.1.58), encoded by LMOSLCC5850_1959 or LMOSLCC5850_1987.